Path2Models BMID000000141872: Toluene degradation
Organism: Burkholderia sp. YI23
21 reactions and 34 genes.
The model assigns no subsystems; reactions are grouped by the KEGG pathway of their KEGG reaction, so a group may be only a fragment of its pathway. Arrows are two-way because the pipeline did not curate directions.

1. R05588 (MNXR8094_i), EC 2.8.3.15
   succinate(2-) + (R)-2-benzylsuccinyl-CoA(5-) ⇌ 2-benzylsuccinate(2-) + succinyl-CoA(5-)  (intracellular)
   Genes: BYI23_C006080 or BYI23_C006090

2. R05599 (MNXR16220_i), EC 4.2.1.-
   H2O + (E)-2-benzylidenesuccinyl-CoA(5-) ⇌ 2-carboxymethyl-3-hydroxyphenylpropionyl-CoA  (intracellular)
   Genes: BYI23_D000190

3. 4-Methylmuconolactone lyase (decyclizing) (MNXR59822_i), EC 5.5.1.1, 5.5.1.7
   H(+) + 3-methyl-cis,cis-muconate ⇌ 4-carboxylatomethyl-4-methylbut-2-en-1,4-olide(1-)  (intracellular)
   Genes: BYI23_A013730 or BYI23_D002120

4. 4-Methylcatechol:oxygen 1,2-oxidoreductase(decyclizing) (MNXR59821_i), EC 1.13.11.1
   2 H(+) + 3-methyl-cis,cis-muconate ⇌ dioxygen + 4-methylcatechol  (intracellular)
   Genes: BYI23_A013710 or BYI23_C000510 or BYI23_C010690 or BYI23_D002140 or BYI23_E003790

5. toluene,NADH:oxygen oxidoreductase (1,2-hydroxylating) (MNXR7592_i), EC 1.14.12.11
   H(+) + NADH(2-) + dioxygen + toluene ⇌ toluene-cis-1,2-dihydrodiol + NAD(+)  (intracellular)
   Genes: BYI23_B001560 or BYI23_C011400 or BYI23_C013140 or BYI23_D003200 or BYI23_D006370 or BYI23_D006380 or BYI23_D006900 or BYI23_D008290

6. 3-hydroxybenzaldehyde:NAD+ oxidoreductase (MNXR17452_i), EC 1.2.1.28, 1.2.1.64
   H2O + 3-hydroxybenzaldehyde + NAD(+) ⇌ H(+) + H(+) + NADH(2-) + 3-hydroxybenzoate  (intracellular)
   Genes: BYI23_D002220

7. 3-hydroxybenzaldehyde:NADP+ oxidoreductase (MNXR17451_i), EC 1.2.1.7
   H2O + 3-hydroxybenzaldehyde + NADP(+) ⇌ 2 H(+) + NADPH + 3-hydroxybenzoate  (intracellular)
   Genes: BYI23_D002220

8. Benzaldehyde:NAD+ oxidoreductase (MNXR988_i), EC 1.17.1.4, 1.2.1.21, 1.2.1.24, 1.2.1.28, 1.2.1.29, 1.2.1.3, 1.2.1.36, 1.2.1.39, 1.2.1.5, 1.2.1.64, 1.5.1.12
   H2O + benzaldehyde + NAD(+) ⇌ 2 H(+) + NADH(2-) + benzoate  (intracellular)
   Genes: BYI23_D002220

9. benzaldehyde:NADP+ oxidoreductase (MNXR6971_i), EC 1.2.1.28, 1.2.1.5, 1.2.1.7
   H2O + benzaldehyde + NADP(+) ⇌ 2 H(+) + benzoate + NADPH  (intracellular)
   Genes: BYI23_D002220

10. 4-hydroxybenzaldehyde:NAD+ oxidoreductase (MNXR5337_i), EC 1.17.1.4, 1.2.1.28, 1.2.1.64, 1.2.1.67
   H2O + 4-hydroxybenzaldehyde + NAD(+) ⇌ 2 H(+) + NADH(2-) + 4-hydroxybenzoate  (intracellular)
   Genes: BYI23_D002220

11. 4-Hydroxybenzaldehyde:NADP+ oxidoreductase (MNXR10055_i), EC 1.2.1.-, 1.2.1.64, 1.2.1.7
   H2O + NADP(+) + 4-hydroxybenzaldehyde ⇌ 2 H(+) + 4-hydroxybenzoate + NADPH  (intracellular)
   Genes: BYI23_D002220

12. Toluene,NADPH:oxogen oxidoreductase (2-hydroxylating) (MNXR15356_i), EC 1.14.13.-
   H2O + NADP(+) + o-cresol ⇌ H(+) + dioxygen + NADPH + toluene  (intracellular)
   Genes: BYI23_C000520 or BYI23_C000530 or BYI23_C000540 or BYI23_C000550 or BYI23_C000560 or BYI23_C000570

13. o-Cresol,NADPH:oxogen oxidoreductase (2-hydroxylating) (MNXR15381_i), EC 1.14.13.-
   H(+) + dioxygen + o-cresol + NADPH ⇌ 3-methylcatechol + H2O + NADP(+)  (intracellular)
   Genes: BYI23_C000520 or BYI23_C000530 or BYI23_C000540 or BYI23_C000550 or BYI23_C000560 or BYI23_C000570

14. 3-Cresol,NADPH:oxogen oxidoreductase (2-hydroxylating) (MNXR15359_i), EC 1.14.13.7
   H(+) + 3-phenylphenol + dioxygen + NADPH ⇌ 3-methylcatechol + H2O + NADP(+)  (intracellular)
   Genes: BYI23_B006180

15. Toluene,NADPH:oxogen oxidoreductase (3-hydroxylating) (MNXR15357_i), EC 1.14.13.-
   H2O + 3-phenylphenol + NADP(+) ⇌ H(+) + dioxygen + NADPH + toluene  (intracellular)
   Genes: BYI23_D008210 or BYI23_A021740

16. toluene, ferredoxin:oxygen oxidoreductase (MNXR15072_i), EC 1.14.13.-, 1.14.15.-
   reduced ferredoxin + dioxygen + toluene ⇌ oxidized ferredoxin + H2O + benzyl alcohol  (intracellular)
   Genes: BYI23_D008210

17. 4-cresol:acceptor oxidoreductase (methyl-hydroxylating) (MNXR15112_i), EC 1.17.99.1
   4 reduced ferredoxin + 4-hydroxybenzaldehyde ⇌ 4 oxidized ferredoxin + H2O + 4-methylphenol  (intracellular)
   Genes: BYI23_B003260

18. R05666 (MNXR16250_i)
   toluene ⇌ 4-methylphenol  (intracellular)
   Genes: BYI23_D008210

19. dienelactone hydrolase (MNXR58015_i), EC 3.1.1.45
   H2O + 3-Chloro-2-methyldienelactone ⇌ H(+) + 3-chloro-2-methyl-maleylacetate  (intracellular)
   Genes: BYI23_A020410 or BYI23_A027440 or BYI23_B011200 or BYI23_D011270 or BYI23_E002430

20. dienelactone hydrolase (MNXR10797_i), EC 3.1.1.-, 3.1.1.45
   H2O + 2-chloro-5-methyl-dienelactone ⇌ H(+) + 2-chloro-5-methyl-maleylacetate  (intracellular)
   Genes: BYI23_A020410 or BYI23_A027440 or BYI23_B011200 or BYI23_D011270 or BYI23_E002430

21. muconate cycloisomerase (MNXR61069_i), EC 5.5.1.1
   H(+) + 3-methyl-cis,cis-muconate ⇌ 4-carboxylatomethyl-3-methylbut-2-en-1,4-olide(1-)  (intracellular)
   Genes: BYI23_A013730 or BYI23_D002120